Listeria monocytogenes EGD-e SEED model (ModelSEED/ProjectNotebooks): Common Pathway For Synthesis of Aromatic Compounds (DAHP synthase to chorismate)
Organism: Listeria monocytogenes EGD
7 reactions and 9 genes.

- NADP + Shikimate ⇌ NADPH + H+ + 3-Dehydroshikimate in the cytosol. Shikimate:NADP+ 5-oxidoreductase (EC 1.1.1.25), encoded by peg.1482 or peg.2227 or peg.485.
- H2O + Phosphoenolpyruvate + D-Erythrose4-phosphate → Phosphate + H+ + DAHP in the cytosol. Phosphoenolpyruvate:D-erythrose-4-phosphate (EC 2.5.1.54), encoded by peg.1592.
- DAHP → Phosphate + H+ + 5-Dehydroquinate in the cytosol. 2-Dehydro-3-deoxy-D-arabino-heptonate 7-phosphate phosphate-lyase (EC 4.2.3.4), encoded by peg.1918.
- 5-Dehydroquinate → H2O + 3-Dehydroshikimate in the cytosol. 3-Dehydroquinate hydro-lyase (EC 4.2.1.10), encoded by peg.486.
- ATP + Shikimate ⇌ ADP + 3-phosphoshikimate in the cytosol. ATP:shikimate 3-phosphotransferase (EC 2.7.1.71), encoded by peg.1741.
- Phosphoenolpyruvate + 3-phosphoshikimate ⇌ Phosphate + H+ + 5-O--1-Carboxyvinyl-3-phosphoshikimate in the cytosol. Phosphoenolpyruvate:3-phosphoshikimate (EC 2.5.1.19), encoded by peg.1914.
- 5-O--1-Carboxyvinyl-3-phosphoshikimate → Phosphate + H+ + Chorismate in the cytosol. 5-O-(1-Carboxyvinyl)-3-phosphoshikimate phosphate-lyase (EC 4.2.3.5), encoded by peg.1919.